Bacillus_SEED_model (itsamit/GCM): Drug metabolism - cytochrome P450
Organism: Niallia circulans
3 reactions and 3 genes.
The model file names no subsystems; reactions are grouped by the subsystem or pathway that their identifiers have in BiGG, VMH, KEGG or MetaCyc, so a group may be only a fragment of its pathway.

reaction | equation | compartment | EC | gene rule | PMID
4-hydroxy-5-phenyltetrahydro-1,3-oxazin-2-one:NAD+ oxidoreductase | NAD + 4-Hydroxy-5-phenyltetrahydro-1,3-oxazin-2-one ⇌ NADH + H+ + 5-Phenyl-1,3-oxazinane-2,4-dione | cytosol_0 | 1.1.1.1 | fig|6666666.1052199.peg.3109 or fig|6666666.1052199.peg.4486 or fig|6666666.1052199.peg.1842 | -
alcophosphamide:NAD+ oxidoreductase | NADH + H+ + Aldophosphamide ⇌ NAD + Alcophosphamide | cytosol_0 | 1.1.1.1 | fig|6666666.1052199.peg.1842 or fig|6666666.1052199.peg.3109 or fig|6666666.1052199.peg.4486 | -
2-phenyl-1,3-propanediol monocarbamate:NAD+ oxidoreductase | NAD + 2-Phenyl-1,3-propanediol monocarbamate ⇌ NADH + H+ + 3-Carbamoyl-2-phenylpropionaldehyde | cytosol_0 | 1.1.1.1 | fig|6666666.1052199.peg.4486 or fig|6666666.1052199.peg.3109 or fig|6666666.1052199.peg.1842 | -